A KEGG organism pathway
Organism: Dietzia sp. oral taxon 368 (Prokaryotes > Bacteria > Actinomycetota > Dietzia)
Projected from a reference pathway through KEGG orthologs, so not all of it need apply to this organism.

[Reactions]
- L-Glutamate => L-Glutamyl 5-phosphate. ATP + L-Glutamate <=> ADP + L-Glutamyl 5-phosphate (R00239, EC 2.7.2.11). Catalysed by glutamate 5-kinase: C3V38_11415.
- L-Glutamyl 5-phosphate => L-Glutamate 5-semialdehyde. L-Glutamate 5-semialdehyde + Orthophosphate + NADP+ <=> L-Glutamyl 5-phosphate + NADPH + H+ (R03313, EC 1.2.1.41). Catalysed by glutamate-5-semialdehyde dehydrogenase: C3V38_11465.

This pathway is Carbapenem biosynthesis - Dietzia sp. oral taxon 368.
KEGG pathway dit00332
Class: Metabolism > Biosynthesis of other secondary metabolites
